Organism: Mus musculus
Category: Metabolic
Propagated by homology from PW016260

## Summary
Phosphatidylethanolamines (PE) are a class of phospholipids that incorporate a phosphoric acid headgroup into a diacylglycerol backbone. They are the second most abundant phospholipid in eukaryotic cell membranes, and contrary to phosphatidylcholine, it is concentrated with phosphatidylserine in the cell membrane's inner leaflet. In the visualization, all enzymes that are dark green in colour are membrane-localized. The first pathway synthesizes phosphatidylethanolamine from ethanolamine via the Kennedy pathway. First, the cytosol-localized enzyme choline/ethanolamine kinase catalyzes the conversion of choline into phosphocholine. Second, choline-phosphate cytidylyltransferase, localized to the endoplasmic reticulum membrane, catalyzes the conversion of phosphocholine to CDP-choline. Last, choline/ethanolaminephosphotransferase catalyzes phosphatidylcholine biosynthesis from CDP-choline. It requires either magnesium or manganese ions as cofactors. Phosphatidylethanolamine is also synthesized from phosphatidylserine at the mitochondrial inner membrane by phosphatidylserine decarboxylase. Phosphatidylserine, itself, is synthesized using a base-exchange reaction with phosphatidylcholine. This reaction is catalyzed by phosphatidylserine synthase which is located in the endoplasmic reticulum membrane.

## Reactions and transport
1. L-Serine + PC(18:4(6Z,9Z,12Z,15Z)/20:2(11Z,14Z)) => PS(18:4(6Z,9Z,12Z,15Z)/20:2(11Z,14Z)) + Choline; enzyme: Phosphatidylserine synthase 1 (Ptdss1); EC 2.7.8.-
2. Transport: PS(18:4(6Z,9Z,12Z,15Z)/20:2(11Z,14Z)) [Endoplasmic Reticulum Membrane] => PS(18:4(6Z,9Z,12Z,15Z)/20:2(11Z,14Z)) [Mitochondrial Inner Membrane]
3. PS(18:4(6Z,9Z,12Z,15Z)/20:2(11Z,14Z)) => PE(18:4(6Z,9Z,12Z,15Z)/20:2(11Z,14Z)) + Carbon dioxide; enzyme: Phosphatidylserine decarboxylase proenzyme, mitochondrial (Pisd)
4. Transport: PE(18:4(6Z,9Z,12Z,15Z)/20:2(11Z,14Z)) [Endoplasmic Reticulum Membrane] => PE(18:4(6Z,9Z,12Z,15Z)/20:2(11Z,14Z)) [Mitochondrial Inner Membrane]
5. Ethanolamine + Adenosine triphosphate => Adenosine diphosphate + Hydrogen Ion + O-Phosphoethanolamine; enzyme: Choline kinase alpha (Chka); EC 2.7.1.82
6. Cytidine triphosphate + O-Phosphoethanolamine => CDP-Ethanolamine + Pyrophosphate; enzyme: Ethanolamine-phosphate cytidylyltransferase (Pcyt2); EC 2.7.7.14
7. CDP-Ethanolamine + DG(18:4(6Z,9Z,12Z,15Z)/20:2(11Z,14Z)/0:0) => Cytidine monophosphate + PE(18:4(6Z,9Z,12Z,15Z)/20:2(11Z,14Z)); enzyme: Choline/ethanolaminephosphotransferase 1 (Cept1)

## Linked pathways
Phosphatidylcholine Biosynthesis via PC(18:4(6Z,9Z,12Z,15Z)/20:2(11Z,14Z))

## Proteins
Phosphatidylserine synthase 1 (Ptdss1, Q99LH2); Ethanolamine-phosphate cytidylyltransferase (Pcyt2, Q922E4); Choline kinase alpha (Chka, O54804); Choline/ethanolaminephosphotransferase 1 (Cept1, Q8BGS7); Phosphatidylserine decarboxylase proenzyme, mitochondrial (Pisd, Q8BSF4)

## Metabolites
Adenosine diphosphate; Adenosine triphosphate; CDP-Ethanolamine; Carbon dioxide; Choline; Cytidine monophosphate; Cytidine triphosphate; DG(18:4(6Z,9Z,12Z,15Z)/20:2(11Z,14Z)/0:0); Ethanolamine; Hydrogen Ion; L-Serine; O-Phosphoethanolamine; PC(18:4(6Z,9Z,12Z,15Z)/20:2(11Z,14Z)); PE(18:4(6Z,9Z,12Z,15Z)/20:2(11Z,14Z)); PS(18:4(6Z,9Z,12Z,15Z)/20:2(11Z,14Z)); Pyrophosphate

Pathway: Phosphatidylethanolamine Biosynthesis PE(18:4(6Z,9Z,12Z,15Z)/20:2(11Z,14Z)) (SMP0071552, PW072568)